One subsystem of Gut microbiome atlas model msp_0520c, a genome-scale metabolic model of Bacteroides gallinarum (metagenomic species pangenome msp_0520c): 11 reactions.
The model file names no subsystems; reactions are grouped by the subsystem or pathway that their identifiers have in BiGG, VMH, KEGG or MetaCyc, so a group may be only a fragment of its pathway.

1. (R,R)-Tartrate hydro-lyase, EC 4.2.1.32, 4.2.1.81
   Tartrate → H2O + Oxaloacetate  (cytosol)

2. 4-Hydroxy-2-oxoglutarate glyoxylate-lyase, EC 4.1.3.16, 4.1.1.3, 4.1.2.14
   4-Hydroxy-2-oxoglutarate → Pyruvate + Glyoxalate  (cytosol)

3. Glycolate:NADP+ oxidoreductase, EC 1.1.1.79, 1.1.1.26
   NADPH + Glyoxalate + H+ → NADP + Glycolate  (cytosol)

4. (S)-2-Hydroxy-acid:oxygen 2-oxidoreductase, EC 1.1.3.15
   O2 + Glycolate → H2O2 + Glyoxalate  (cytosol)

5. Glycolate:NAD+ oxidoreductase, EC 1.1.1.26, 1.1.1.29
   NADH + Glyoxalate + H+ → NAD + Glycolate  (cytosol)

6. 10-Formyltetrahydrofolate amidohydrolase, EC 3.5.1.10
   H2O + 10-Formyltetrahydrofolate → Formate + H+ + Tetrahydrofolate  (cytosol)

7. Formate:NAD+ oxidoreductase, EC 1.2.1.2
   NAD + Formate → NADH + CO2  (cytosol)

8. glycine synthase, EC 2.1.2.10
   NAD + Glycine + Tetrahydrofolate ⇌ NADH + CO2 + NH3 + 5-10-Methylenetetrahydrofolate  (cytosol)

9. 2-Phosphoglycolate phosphohydrolase, EC 3.1.3.18
   H2O + 2-Phosphoglycolate → Phosphate + H+ + Glycolate  (cytosol)

10. Glycol:NAD+ oxidoreductase, EC 1.1.1.77
   NAD + 1,2-Ethanediol ⇌ NADH + H+ + Glycolaldehyde  (cytosol)

11. glycolaldehyde:NAD+ oxidoreductase, EC 1.2.1.21
   H2O + NAD + Glycolaldehyde → NADH + 2 H+ + Glycolate  (cytosol)

Subsystem: Glyoxylate and dicarboxylate metabolism